Fatty acid oxidation in Homo sapiens (part 1 of 3)
Subsystem of blankName (saracardoso/Metabolic_Models), a genome-scale metabolic model of Homo sapiens. It holds 455 reactions and 65 genes.

- ocosatetraenoylcarnitine [cytosol] <-> ocosatetraenoylcarnitine [mitochondria]. Transport into the Mitochondria (Carnitine), encoded by SLC25A20.
- H2O + NAD+ + 2(S)-pristanal -> 2 H+ + NADH + pristanic acid in the cytosol. Aldehyde Dehydrogenase (Pristanal, NAD), encoded by ALDH3A2. PMID 11591435, 8528251.
- ATP + CoA + pristanic acid -> AMP + PPi + Pristanoyl Coenzyme A in the cytosol. Fatty-Acid- Coenzyme A Ligase (EC 6.2.1.3), encoded by SLC27A2. PMID 11591435.
- eicosanoylcarnitine [cytosol] <-> eicosanoylcarnitine [mitochondria]. Transport into the Mitochondria (Carnitine), encoded by SLC25A20.
- L-palmitoylcarnitine [cytosol] <-> L-palmitoylcarnitine [mitochondria]. C160 Transport into the Mitochondria, encoded by SLC25A20. PMID 14598172.
- palmitoleoyl-carnitine [cytosol] <-> palmitoleoyl-carnitine [mitochondria]. C161 Transport into the Mitochondria (EC 2.3.1.21), encoded by SLC25A20.
- stearoylcarnitine [cytosol] <-> stearoylcarnitine [mitochondria]. C180 Transport into the Mitochondria, encoded by SLC25A20. PMID 14598172.
- arachidonyl-carnitine [cytosol] <-> arachidonyl-carnitine [mitochondria]. Arachidonic Acid Transport into the Mitochondria, encoded by SLC25A20. PMID 14598172.
- docosahexaenoylcarnitine [cytosol] <-> docosahexaenoylcarnitine [mitochondria]. C226 Transport into the Mitochondria, no gene assigned. PMID 14598172.
- (7Z,10Z,13Z,16Z,19Z)-docosapentaenoylcarnitine [cytosol] <-> (7Z,10Z,13Z,16Z,19Z)-docosapentaenoylcarnitine [mitochondria]. Transport into the Mitochondria (Carnitine), encoded by SLC25A20.
- (4Z,7Z,10Z,13Z,16Z)-docosapentaenoylcarnitine [cytosol] <-> (4Z,7Z,10Z,13Z,16Z)-docosapentaenoylcarnitine [mitochondria]. Transport into the Mitochondria (Carnitine) (EC 3.5.4.12), encoded by SLC25A20.
- eicosatrienoylcarnitine [cytosol] <-> eicosatrienoylcarnitine [mitochondria]. Transport into the Mitochondria (Carnitine), encoded by SLC25A20.
- 2,6-dimethylheptanoyl-carnitine [cytosol] -> 2,6-dimethylheptanoyl-carnitine [mitochondria]. Transport of 2, 6 Dimethylheptanoyl Carnitine, Mitochondrial (EC 2.5.1.1), no gene assigned. Closed in the default model.
- 4,8-dimethylnonanoylcarnitine [cytosol] <-> 4,8-dimethylnonanoylcarnitine [mitochondria]. 4, 8 Dimethylnonanoyl Carnitine Transport, Mitochondrial (EC 2.3.1.21), no gene assigned. PMID 9299016, 9819701.
- (8Z,11Z,14Z,17Z)-eicosatetraenoylcarnitine [cytosol] <-> (8Z,11Z,14Z,17Z)-eicosatetraenoylcarnitine [mitochondria]. Transport of 8Z,11Z,14Z,17Z-Eicosatetraenoylcarnitine, Mitochondrial, encoded by SLC25A20.
- ATP + CoA + elaidate <-> (2E)-octadecenoyl-CoA + AMP + PPi in the cytosol. Fatty-Acid- Coenzyme A Ligase (EC 6.2.1.3), encoded by ACSL1. PMID 15292367.
- (2E)-octadecenoyl-CoA + L-carnitine -> (9E)-octadecenoylcarnitine + CoA in the cytosol. Carnitine O-Palmitoyltransferase (EC 2.3.1.21), encoded by CPT1A or CPT1C or CPT1B. Closed in the default model.
- (9E)-octadecenoylcarnitine [cytosol] <-> (9E)-octadecenoylcarnitine [mitochondria]. Transport of (9E)-Octadecenoylcarnitine, Mitochondrial (EC 2.3.1.21), encoded by SLC25A20.
- (9E)-octadecenoylcarnitine + CoA <-> (2E)-octadecenoyl-CoA + L-carnitine in the mitochondria. Carnitine Transferase (EC 2.6.1.1), encoded by CPT2.
- (2E)-octadecenoyl-CoA + 5 CoA + 4 FAD + 5 H2O + 5 NAD+ -> 5 acetyl-CoA + 4 FADH2 + 5 H+ + 5 NADH + octanoyl-CoA in the mitochondria. Beta Oxidation Fatty Acid (EC 4.2.1.74), encoded by ACADM or ACADS.
- CoA + 3-Oxo-Cis-8-Tetradecenoyl Coenzyme A <-> acetyl-CoA + Cis-6-Dodecenoyl Coenzyme A in the mitochondria. Acetyl Coenzyme A C-Acyltransferase (EC 2.3.1.16), encoded by HADHA or HADHB or ACAA2. PMID 10407780, 7775433.
- O2 + Cis-6-Dodecenoyl Coenzyme A -> H2O2 + trans,cis-lauro-2,6-dienoyl-CoA in the mitochondria. Acyl Coenzyme A Oxidase (EC 1.3.3.6), encoded by ACOX1. PMID 11356164, 7775433.
- 3 CoA + 3 FAD + 3 H2O + 3 NAD+ + octanoyl-CoA -> 4 acetyl-CoA + 3 FADH2 + 3 H+ + 3 NADH in the mitochondria. Beta Oxidation of Med/Long Chain Fatty Acid (EC 1.3.99.3), encoded by ACADM or ACADS. PMID 2565344, 3035565.
- NADP+ + octanoyl-CoA <-> (2E)-octenoyl-CoA + H+ + NADPH in the mitochondria. Trans-Oct-2-Enoyl Coenzyme A Reductase (EC 1.3.1.38), encoded by PECR or MECR. PMID 12654921.
- octanoyl-CoA + ubiquinone -> (2E)-octenoyl-CoA + ubiquinol in the mitochondria. Acyl-CoA Oxidase (EC 1.3.3.6), encoded by ACOX3 or ACOX1. PMID 17603022, 1774065, 3597357, 6240978, 7876265.
- CoA + FAD + H2O + NAD+ + octanoyl-CoA -> acetyl-CoA + FADH2 + H+ + hexanoyl-CoA + NADH in the mitochondria. Fatty Acid Beta Oxidation (C8->C6), Mitochondrial, encoded by ACADM and ECHS1 and HADH and ACAA2. PMID 20195903, 20490924, 17143551.
- (2E)-hexenoyl-CoA + H+ + NADPH <-> hexanoyl-CoA + NADP+ in the mitochondria. Trans-Hex-2-Enoyl Coenzyme A Reductase (EC 1.3.1.38), encoded by PECR or MECR. PMID 12654921.
- hexanoyl-CoA + ubiquinone -> (2E)-hexenoyl-CoA + ubiquinol in the mitochondria. Acyl-CoA Oxidase (EC 1.3.3.6), encoded by ACOX3 or ACOX1. PMID 17603022, 1774065, 3597357, 6240978, 7876265.
- (2E)-hexenoyl-CoA + CoA + H2O + NAD+ -> acetyl-CoA + butyryl-CoA + H+ + NADH in the mitochondria. Fatty Acid Beta Oxidation (C6:1->C4:0), Mitochondrial, encoded by ECHS1 and HADH and ACAA2. PMID 20195903, 20490924, 17143551.
- butyryl-CoA + CoA + FAD + H2O + NAD+ -> 2 acetyl-CoA + FADH2 + H+ + NADH in the mitochondria. Fatty Acid Beta Oxidation (C4->C2), Mitochondrial, encoded by ACADS and ECHS1 and HADH and ACAA2. PMID 20195903, 20490924, 17143551. Closed in the default model.
- CoA + FAD + H2O + hexanoyl-CoA + NAD+ -> acetyl-CoA + butyryl-CoA + FADH2 + H+ + NADH in the mitochondria. Fatty Acid Beta Oxidation (C6->C4), Mitochondrial, encoded by ACADM and ECHS1 and HADH and ACAA2. PMID 20195903, 20490924, 17143551.
- H2O + hexanoyl-CoA -> CoA + H+ + Hexanoate (N-C6:0) in the mitochondria. Acyl-Coenzyme A Hydrolase, Mitochondrial, no gene assigned. Closed in the default model.
- CoA + hexadecenoylcarnitine(9) <-> (2E)-hexadecenoyl-CoA + L-carnitine in the mitochondria. C161 Transport into the Mitochondria (EC 2.3.1.21), encoded by CPT2.
- (2E)-hexadecenoyl-CoA + 4 CoA + 3 FAD + 4 H2O + 4 NAD+ -> 4 acetyl-CoA + 3 FADH2 + 4 H+ + 4 NADH + octanoyl-CoA in the mitochondria. Beta Oxidation Fatty Acid (EC 4.2.1.74), encoded by ACADM or ACADS.
- NADP+ + palmitoyl-CoA <-> (2E)-hexadecenoyl-CoA + H+ + NADPH in the mitochondria. Trans-Hexadec-2-Enoyl Coenzyme A Reductase (EC 1.3.1.38), encoded by PECR or MECR. PMID 12654921.
- CoA + octadecenoylcarnitine(5) <-> L-carnitine + oleoyl-CoA in the mitochondria. Transport of Octadecenoyl Coenzyme A into Mitochondrial Matrix (EC 2.3.1.21), encoded by CPT2. PMID 1528846, 1988962.
- CoA + Alpha-Linolenyl Carnitine <-> L-carnitine + linolenoyl-CoA in the mitochondria. Carnitine Transferase, encoded by CPT2.
- CoA + (9Z,12Z,15Z,18Z,21Z)-tetracosapentaenoylcarnitine <-> L-carnitine + (9Z,12Z,15Z,18Z,21Z)-tetracosapentaenoyl-CoA in the mitochondria. Carnitine Transferase, encoded by CPT2.
- CoA + (6Z,9Z,12Z,15Z,18Z)-tetracosapentaenoylcarnitine <-> L-carnitine + (6Z,9Z,12Z,15Z,18Z)-tetracosapentaenoyl-CoA in the mitochondria. Carnitine Transferase, encoded by CPT2.
- CoA + (9Z,12Z,15Z,18Z)-tetracosatetraenoylcarnitine <-> L-carnitine + (9Z,12Z,15Z,18Z)-tetracosatetraenoyl-CoA in the mitochondria. Carnitine Transferase (EC 3.6.1.15), encoded by CPT2.
- L-carnitine [mitochondria] + propanoyl-CoA [cytosol] -> L-carnitine [cytosol] + propanoyl-CoA [mitochondria]. Active Transport, no gene assigned. PMID 12133002, 4475632, 5810070. Closed in the default model.
- L-carnitine + (2E)-hexadecenoyl-CoA -> CoA + hexadecenoylcarnitine(9) in the cytosol. Carnitine O-Palmitoyltransferase (EC 2.3.1.21), encoded by CPT1A or CPT1C or CPT1B. Closed in the default model.
- hexadecenoylcarnitine(9) [cytosol] <-> hexadecenoylcarnitine(9) [mitochondria]. C161 Transport into the Mitochondria (EC 2.3.1.21), encoded by SLC25A20.
- L-carnitine + oleoyl-CoA -> CoA + octadecenoylcarnitine(5) in the cytosol. Transport of Octadecenoyl Coenzyme A into Mitochondrial Matrix (EC 2.3.1.21), encoded by CPT1A or CPT1C or CPT1B. PMID 1988962. Closed in the default model.
- octadecenoylcarnitine(5) [cytosol] <-> octadecenoylcarnitine(5) [mitochondria]. C181 Transport into the Mitochondria (EC 2.3.1.21), encoded by SLC25A20. PMID 14598172.
- CoA + octadecenoylcarnitine(5) -> L-carnitine + oleoyl-CoA in the cytosol. Carnitine Octadecenoyl Transferase, no gene assigned. PMID 21749716. Closed in the default model.
- L-carnitine + linolenoyl-CoA <-> CoA + Alpha-Linolenyl Carnitine in the cytosol. Carnitine O-Palmitoyltransferase (EC 2.3.1.21), encoded by CPT1A or CPT1C or CPT1B.
- Alpha-Linolenyl Carnitine [cytosol] <-> Alpha-Linolenyl Carnitine [mitochondria]. Transport into the Mitochondria (Carnitine), encoded by SLC25A20.
- decanoyl-CoA + L-carnitine <-> CoA + Decanoyl Carnitine in the cytosol. Production of Decanoylcarnitine, encoded by CPT1A or CPT1C or CPT1B. PMID 18767270, 18075239.
- Decanoyl Carnitine [cytosol] -> Decanoyl Carnitine [extracellular]. Transport of Decanoyl Carnitine into Extra Cellular Space, no gene assigned. PMID 19720082. Closed in the default model.
- L-carnitine + Sebacoyl Coenzyme A <-> CoA + Sebacoyl Carnitine in the cytosol. Production of Sebacoylcarnitine, encoded by CPT1A or CPT1C or CPT1B. PMID 20173117.
- Sebacoyl Carnitine [peroxisome] <-> Sebacoyl Carnitine [cytosol]. Transport of Sebacoyl Carnitine into Cytosol, encoded by SLC25A20. PMID 18264800.
- Sebacoyl Carnitine [cytosol] -> Sebacoyl Carnitine [extracellular]. Transport of Sebacoyl Carnitine into Extra Cellular Space, no gene assigned. PMID 6959231, 3119938. Closed in the default model.
- L-carnitine + (S)-hydroxydecanoyl-CoA <-> CoA + 3-Hydroxydecanoylcarnitine in the cytosol. Production of 3-Ohdecanoylcarnitinec, encoded by CPT1A or CPT1C or CPT1B. PMID 10657396, 15794660.
- 3-Hydroxydecanoylcarnitine [cytosol] -> 3-Hydroxydecanoylcarnitine [extracellular]. Transport of 3-Hydroxydecanoyl Carnitine into Extra Cellular Space, no gene assigned. PMID 19720082. Closed in the default model.
- lauroyl-CoA + L-carnitine -> CoA + Lauroyl Carnitine in the cytosol. Production of Dodecanoylcarnitine, encoded by CPT1A or CPT1C or CPT1B. PMID 12828998, 9498103, 3955080. Closed in the default model.
- Lauroyl Carnitine [cytosol] -> Lauroyl Carnitine [extracellular]. Transport of Lauroyl Carnitine into Extra Cellular Space, no gene assigned. PMID 21463612, 12828998, 9498103, 20026021. Closed in the default model.
- L-carnitine + (S)-3-hydroxydodecanoyl-CoA <-> CoA + 3-Hydroxydodecanoylcarnitine in the cytosol. Production of 3-Ohdodecanoylcarnitinec, encoded by CPT1A or CPT1C or CPT1B. PMID 10657396, 15794660.
- 3-Hydroxydodecanoylcarnitine [cytosol] -> 3-Hydroxydodecanoylcarnitine [extracellular]. Transport of 3-Hydroxydodecanoyl Carnitine into Extra Cellular Space, no gene assigned. PMID 15535801. Closed in the default model.
- L-carnitine + myristoyl-CoA -> CoA + tetradecanoylcarnitine in the cytosol. Production of Myristoylcarnitine, encoded by CPT1A or CPT1C or CPT1B. PMID 19137688, 15653102, 12403251. Closed in the default model.
- L-carnitine + 3-Hydroxy Tetradecenoyl-7 Coenzyme A <-> CoA + 3-Hydroxy Tetradecenoyl-7-Carnitine in the cytosol. Production of 3-Hydroxytetradecenoyl Carnitine, encoded by CPT1A or CPT1C or CPT1B. PMID 21281499.
- 3-Hydroxy Tetradecenoyl-7-Carnitine [cytosol] -> 3-Hydroxy Tetradecenoyl-7-Carnitine [extracellular]. Excretion of 3-Hydroxy Tetradecenoyl-7-Carnitine, no gene assigned. PMID 21281499. Closed in the default model.
- L-carnitine + Tetradecadienoyl Coenzyme A -> CoA + Tetradecadienoyl Carnitine in the cytosol. Production of Tetradecadienoylcarnitine, encoded by CPT1A or CPT1C or CPT1B. PMID 11433098. Closed in the default model.
- Tetradecadienoyl Carnitine [cytosol] -> Tetradecadienoyl Carnitine [extracellular]. Transport of Tetradecadienoyl Carnitine into Extra Cellular Space, no gene assigned. PMID 19720082. Closed in the default model.
- L-carnitine + 3-Hydroxy Trans5,8Tetradecadienoyl Coenzyme A <-> CoA + 3-Hydroxy Trans5,8Tetradecadienoyl Carnitine in the cytosol. Production of 3-Hydroxytetradeca Dienoyl Carnitine, encoded by CPT1A or CPT1C or CPT1B. PMID 21281499.
- 3-Hydroxy Trans5,8Tetradecadienoyl Carnitine [cytosol] -> 3-Hydroxy Trans5,8Tetradecadienoyl Carnitine [extracellular]. Excretion of 3-Hydroxy Trans5,8Tetradecadienoyl Carnitine, no gene assigned. PMID 21281499. Closed in the default model.
- L-carnitine + (S)-3-hydroxytetradecanoyl-CoA <-> CoA + 3-Hydroxy-Tetradecanoyl Carnitine in the cytosol. Production of 3-Hydroxytetradecanoylcarnitine, encoded by CPT1A or CPT1C or CPT1B. PMID 15896654.
- 3-Hydroxy-Tetradecanoyl Carnitine [cytosol] -> 3-Hydroxy-Tetradecanoyl Carnitine [extracellular]. Transport of 3-Hydroxy-Tetradecanoyl Carnitine into Extra Cellular Space, no gene assigned. PMID 20583174. Closed in the default model.
- L-carnitine + 3-Hydroxyhexadecenoyl Coenzyme A <-> CoA + 3-Hydroxyhexadecenoylcarnitine in the cytosol. Production of 3-Hydroxyhexadecenoylcarnitine, encoded by CPT1A or CPT1C or CPT1B. PMID 15794660.
- 3-Hydroxyhexadecenoylcarnitine [cytosol] -> 3-Hydroxyhexadecenoylcarnitine [extracellular]. Transport of 3-Hydroxyhexadecenoyl Carnitine into Extra Cellular Space, no gene assigned. PMID 19720082. Closed in the default model.
- L-carnitine + 3-Hydroxy Trans7,10-Hexadecadienoyl Coenzyme A <-> CoA + 3-Hydroxy Trans7,10-Hexadecadienoyl Carnitine in the cytosol. Production of 3-Hydroxy Hexadecadienoyl Carnitine, encoded by CPT1A or CPT1C or CPT1B. PMID 21281499.
- 3-Hydroxy Trans7,10-Hexadecadienoyl Carnitine [cytosol] -> 3-Hydroxy Trans7,10-Hexadecadienoyl Carnitine [extracellular]. Excretion of 3-Hydroxy Trans7,10-Hexadecadienoyl Carnitine, no gene assigned. PMID 21281499.
- L-carnitine + Hexadecanedioyl Coenzyme A <-> CoA + Hexadecanedioic Acid Mono-L-Carnitine Ester in the cytosol. Production of Hexadecanedioylcarnitine, encoded by CPT1A or CPT1C or CPT1B. PMID 20173117.
- Hexadecanedioic Acid Mono-L-Carnitine Ester [cytosol] -> Hexadecanedioic Acid Mono-L-Carnitine Ester [extracellular]. Transport of Hexadecanedioic Acid Mono-L-Carnitine Ester into Extra Cellular Space, no gene assigned. PMID 2064600. Closed in the default model.
- L-carnitine + 3-Hydroxyhexadecanoyl Coenzyme A <-> CoA + 3-Hydroxyhexadecanoylcarnitine in the cytosol. Production of 3-Hydroxyhexadecanoylcarnitinec, encoded by CPT1A or CPT1C or CPT1B. PMID 15794660.
- 3-Hydroxyhexadecanoylcarnitine [cytosol] -> 3-Hydroxyhexadecanoylcarnitine [extracellular]. Transport of 3-Hydroxyhexadecanoyl Carnitine into Extra Cellular Space, no gene assigned. PMID 19720082. Closed in the default model.
- L-carnitine + 3-Hydroxyoctadecadienoyl Coenzyme A <-> CoA + 3-Hydroxyoctadecadienoylcarnitine in the cytosol. Production of 3-Hydroxyoctadecadienoylcarnitine, encoded by CPT1A or CPT1C or CPT1B. PMID 15794660.
- 3-Hydroxyoctadecadienoylcarnitine [cytosol] -> 3-Hydroxyoctadecadienoylcarnitine [extracellular]. Transport of 3-Hydroxyoctadecadienoyl Carnitine into Extra Cellular Space, no gene assigned. Closed in the default model.
- L-carnitine + (S)-3-Hydroxyoctadecanoyl Coenzyme A <-> CoA + 3-Hydroxyoctadecanoyl Carnitine in the cytosol. Production of 3-Hydroxyoctadecanoylcarnitine, encoded by CPT1A or CPT1C or CPT1B. PMID 7977144.
- 3-Hydroxyoctadecanoyl Carnitine [cytosol] -> 3-Hydroxyoctadecanoyl Carnitine [extracellular]. Transport of 3-Hydroxyoctadecanoyl Carnitine into Extra Cellular Space, no gene assigned. PMID 19720082. Closed in the default model.
- L-carnitine + (R)-3-hydroxybutanoyl-CoA <-> CoA + 3-Hydroxy Butyryl Carnitine in the cytosol. Production of 3-Hydroxybytyryl Carnitinec, encoded by CPT1A or CPT1C or CPT1B. PMID 17442642.
- 3-Hydroxy Butyryl Carnitine [cytosol] -> 3-Hydroxy Butyryl Carnitine [extracellular]. Transport of 3-Hydroxy Butyryl Carnitine into Extra Cellular Space, no gene assigned. PMID 20157782, 17347912, 11489939. Closed in the default model.
- L-carnitine + isovaleryl-CoA <-> CoA + Isovaleryl Carnitine in the cytosol. Production of Isovalerylcarnitine, encoded by CPT1A or CPT1C or CPT1B. PMID 20807522, 20591710.
- Isovaleryl Carnitine [cytosol] -> Isovaleryl Carnitine [extracellular]. Transport of Isovaleryl Carnitine into the Extra Cellular Space, no gene assigned. PMID 19720082. Closed in the default model.
- L-carnitine + tiglyl-CoA <-> CoA + Tiglyl Carnitine in the cytosol. Production of Tiglylcarnitine, encoded by CPT1A or CPT1C or CPT1B. PMID 8930414, 14518824.
- Tiglyl Carnitine [cytosol] -> Tiglyl Carnitine [extracellular]. Transport of Tiglyl Carnitine into the Extra Cellular Fluid, no gene assigned. PMID 20157782. Closed in the default model.
- hexanoyl-CoA + L-carnitine -> CoA + Hexanoyl Carnitine in the cytosol. Production of Hexanoylcarnitine, encoded by CPT1A or CPT1C or CPT1B. PMID 8214594, 8496747, 8491807. Closed in the default model.
- Hexanoyl Carnitine [cytosol] -> Hexanoyl Carnitine [extracellular]. Transport of Hexanoyl Carnitine into the Extra Cellular Fluid, no gene assigned. PMID 19720082. Closed in the default model.
- L-carnitine + Adipoyl Coenzyme A <-> CoA + Adipoyl Carnitine in the cytosol. Production of Adipoylcarnitine, encoded by CPT1A or CPT1C or CPT1B.
- Adipoyl Carnitine [peroxisome] <-> Adipoyl Carnitine [cytosol]. Transport of Adipoyl Carnitine into Cytosol, encoded by SLC25A20. PMID 18264800.
- Adipoyl Carnitine [cytosol] -> Adipoyl Carnitine [extracellular]. Transport of Adipoyl Carnitine into the Extra Cellular Fluid, no gene assigned. PMID 19720082. Closed in the default model.
- L-carnitine + Suberyl Coenzyme A <-> CoA + Suberyl Carnitine in the cytosol. Production of Suberylcarnitine, encoded by CPT1A or CPT1C or CPT1B.
- Suberyl Carnitine [cytosol] -> Suberyl Carnitine [extracellular]. Transport of Suberyl Carnitine into the Extra Cellular Space, no gene assigned. PMID 6959231. Closed in the default model.
- Suberyl Carnitine [peroxisome] <-> Suberyl Carnitine [cytosol]. Transport of Suberyl Carnitine into Cytosol, encoded by SLC25A20. PMID 18264800.
- L-carnitine + Dodecanedioyl Coenzyme A -> CoA + Dodecanedioyl Carnitine in the cytosol. Formation of Dodecanedioyl Carnitine, encoded by CPT1A or CPT1C or CPT1B. PMID 16146704. Closed in the default model.
- Dodecanedioyl Carnitine [cytosol] -> Dodecanedioyl Carnitine [extracellular]. Excretion of Dodecanedioyl Carnitine, no gene assigned. PMID 16146704. Closed in the default model.
- Dodecanedioyl Carnitine [peroxisome] <-> Dodecanedioyl Carnitine [cytosol]. Transport of Dodecanedioyl Carnitine into Cytosol, encoded by SLC25A20. PMID 18264800.
- L-carnitine + malonyl-CoA -> CoA + Malonyl Carnitine in the cytosol. Malonylcoa->Malonylcarnitine, encoded by CPT1A or CPT1C or CPT1B. PMID 12651823, 18192268. Closed in the default model.
- Malonyl Carnitine [cytosol] -> Malonyl Carnitine [extracellular]. Transport of Malonyl Carnitine into Extra Cellular Space, no gene assigned. PMID 19720082. Closed in the default model.
- L-carnitine + succinyl-CoA <-> CoA + Succinyl Carnitine in the cytosol. Succ->C4Dcc, encoded by CPT1A or CPT1C or CPT1B. PMID 15060085.
- Succinyl Carnitine [peroxisome] <-> Succinyl Carnitine [cytosol]. Transport of Succinyl Carnitine into Cytosol, encoded by SLC25A20. PMID 18264800.
- Succinyl Carnitine [cytosol] -> Succinyl Carnitine [extracellular]. Transport of Succinyl Carnitine into the Extra Cellular Space, no gene assigned. PMID 9266369. Closed in the default model.
- H+ + L-carnitine + glutaryl-CoA <-> CoA + Glutaryl Carnitine in the cytosol. Production of Glutaryl Carnitine, encoded by CPT1A or CPT1C or CPT1B. PMID 16602100.
- Glutaryl Carnitine [cytosol] -> Glutaryl Carnitine [extracellular]. Transport of Glutaryl Carnitine into the Extra Cellular Fluid, no gene assigned. PMID 19720082. Closed in the default model.
- L-carnitine + 3-Hydroxyisovaleryl Coenzyme A <-> CoA + 3-Hydroxy-Isovaleryl Carnitine in the cytosol. (3-Hydroxyisovalerylcoa->3-Hydroxyisovalerylcarnitine), encoded by CPT1A or CPT1C or CPT1B. PMID 8582058.
- 3-Hydroxy-Isovaleryl Carnitine [cytosol] -> 3-Hydroxy-Isovaleryl Carnitine [extracellular]. Transport of 3-Hydroxy-Isovaleryl Carnitine into Extra Cellular Space, no gene assigned. PMID 19720082. Closed in the default model.
- L-carnitine + 11-Octadecenoyl Coenzyme A <-> CoA + 11-Octadecenoyl Carnitine in the cytosol. Transport of 11-Octadecenoyl Carnitine into the Mitochondrial Matrix, encoded by CPT1A or CPT1C or CPT1B.
- 11-Octadecenoyl Carnitine [cytosol] <-> 11-Octadecenoyl Carnitine [mitochondria]. Transport of 11-Octadecenoyl Carnitine into the Mitochondrial Matrix, encoded by SLC25A20.
- CoA + 11-Octadecenoyl Carnitine <-> L-carnitine + 11-Octadecenoyl Coenzyme A in the mitochondria. Transport of 11-Octadecenoyl Carnitine into the Mitochondrial Matrix, encoded by CPT2.
- 5 CoA + 4 FAD + 5 H2O + 5 NAD+ + 11-Octadecenoyl Coenzyme A -> 5 acetyl-CoA + 4 FADH2 + 5 H+ + 5 NADH + octanoyl-CoA in the mitochondria. Beta Oxidation Fatty Acid (EC 4.2.1.74), encoded by ACADM or ACADS.
- CoA + FAD + H2O + NAD+ + 11-Octadecenoyl Coenzyme A -> acetyl-CoA + FADH2 + H+ + NADH + palmitoleoyl-CoA in the mitochondria. Fatty Acid Beta Oxidation (C18:1->C16:1), Mitochondrial, encoded by ACADVL and HADHA and HADHB. PMID 20195903, 20490924, 17143551.
- 4 CoA + 3 FAD + 4 H2O + 4 NAD+ + palmitoleoyl-CoA -> 4 acetyl-CoA + 3 FADH2 + 4 H+ + 4 NADH + octanoyl-CoA in the mitochondria. Beta Oxidation Fatty Acid (EC 4.2.1.74), encoded by ACADM or ACADS.
- CoA + FAD + H2O + NAD+ + palmitoleoyl-CoA -> acetyl-CoA + FADH2 + H+ + NADH + 7-Tetradecenoyl Coenzyme A in the mitochondria. Fatty Acid Beta Oxidation (C16:1->C14:1), Mitochondrial, encoded by ACADVL and HADHA and HADHB. PMID 20195903, 20490924, 17143551.
- CoA + FAD + H2O + NAD+ + 7-Tetradecenoyl Coenzyme A -> acetyl-CoA + FADH2 + H+ + NADH + 5-Dodecenoyl Coenzyme A in the mitochondria. Fatty Acid Beta Oxidation (C14:1->C12:1), Mitochondrial, encoded by ACADVL and HADHA and HADHB. PMID 20195903, 20490924, 17143551.
- CoA + FAD + H2O + NAD+ + 5-Dodecenoyl Coenzyme A -> acetyl-CoA + FADH2 + H+ + NADH + trans-3-decenoyl-CoA in the mitochondria. Fatty Acid Beta Oxidation (C12:1->C10:1), Mitochondrial, encoded by ACADM and ECHS1 and HADH and ACAA2. PMID 20195903, 20490924, 17143551.
- FAD + H2O + 7-Tetradecenoyl Coenzyme A -> FADH2 + 3-Hydroxy Tetradecenoyl-7 Coenzyme A in the mitochondria. Fatty Acid Beta Oxidation (C14:1->C14:1Oh), Mitochondrial, encoded by ACADVL and HADHA. PMID 21281499.
- 3-Hydroxy Tetradecenoyl-7 Coenzyme A [mitochondria] <-> 3-Hydroxy Tetradecenoyl-7 Coenzyme A [cytosol]. Transport of 3-Hydroxytetradecenoyl Coenzyme A from Mitochondria into Cytosol, encoded by DBI. PMID 20511713, 11859412, 16908521, 8001684.
- FAD + H2O + palmitoleoyl-CoA -> FADH2 + 3-Hydroxyhexadecenoyl Coenzyme A in the mitochondria. Production of 3-Hydroxyhexadecenoylcoa, encoded by ACADVL and HADHA. PMID 9510849, 10657369.
- 3-Hydroxyhexadecenoyl Coenzyme A [mitochondria] <-> 3-Hydroxyhexadecenoyl Coenzyme A [cytosol]. Transport of 3-Hydroxyhexadecenoylcoa from Mitochondria into the Cytosol, encoded by DBI. PMID 20511713, 11859412, 16908521, 8001684.
- 5 CoA + 2 FAD + 5 H2O + linolenoyl-CoA + 5 NAD+ -> 5 acetyl-CoA + 2 FADH2 + 5 H+ + 5 NADH + octanoyl-CoA in the mitochondria. Beta Oxidation of Fatty Acid (EC 4.2.1.74), encoded by ACADM or ACADS.
- CoA + FAD + H2O + linolenoyl-CoA + NAD+ -> acetyl-CoA + FADH2 + H+ + NADH + 7,10,13-Hexadecatrienoyl Coenzyme A in the mitochondria. Fatty Acid Beta Oxidation (C18:3->C16:3), Mitochondrial, encoded by ACADVL and HADHA and HADHB. PMID 20195903, 20490924, 17143551.
- CoA + FAD + H2O + NAD+ + 7,10,13-Hexadecatrienoyl Coenzyme A -> acetyl-CoA + FADH2 + H+ + NADH + 5,8,11-Tetradecatrienoyl Coenzyme A in the mitochondria. Fatty Acid Beta Oxidation (C16:3->C14:3), Mitochondrial, encoded by ACADVL and HADHA and HADHB. PMID 20195903, 20490924, 17143551.
- CoA + FAD + H2O + NAD+ + 5,8,11-Tetradecatrienoyl Coenzyme A -> acetyl-CoA + FADH2 + H+ + NADH + 3,6,9-Dodecatrienoyl Coenzyme A in the mitochondria. Fatty Acid Beta Oxidation (C14:3->C12:3), Mitochondrial, encoded by ACADVL and HADHA and HADHB. PMID 20195903, 20490924, 17143551.
- 3,6,9-Dodecatrienoyl Coenzyme A -> 2,6,9-Dodecatrienoyl Coenzyme A in the mitochondria. Isomerization (C12:3), Mitochondrial, encoded by ECI1. PMID 15351645.
- CoA + H2O + NAD+ + 2,6,9-Dodecatrienoyl Coenzyme A -> acetyl-CoA + H+ + NADH + 4,7-Decadienoyl Coenzyme A in the mitochondria. Fatty Acid Beta Oxidation (C12:3->C10:2), Mitochondrial, encoded by ECHS1 and HADH and ACAA2. PMID 20195903, 20490924, 17143551.
- FAD + 4,7-Decadienoyl Coenzyme A -> FADH2 + 2,4,7-Decatrienoyl Coenzyme A in the mitochondria. Fatty Acid Beta Oxidation (C10:2->C10:3), Mitochondrial, encoded by ACADM. PMID 15337167.
- H+ + NADPH + 2,4,7-Decatrienoyl Coenzyme A -> NADP+ + 3,7-Decadienoyl Coenzyme A in the mitochondria. Fatty Acid Beta Oxidation (C10:3->C10:2), Mitochondrial, encoded by DECR1. PMID 7818482.
- 3,7-Decadienoyl Coenzyme A -> 2,7-Decadienoyl Coenzyme A in the mitochondria. Isomerization (C10:2), Mitochondrial, encoded by ECI1. PMID 15351645.
- CoA + H2O + NAD+ + 2,7-Decadienoyl Coenzyme A -> acetyl-CoA + H+ + NADH + 5-Octenoyl Coenzyme A in the mitochondria. Fatty Acid Beta Oxidation (C10:2->C8:1), Mitochondrial, encoded by ECHS1 and HADH and ACAA2. PMID 20195903, 20490924, 17143551.
- CoA + FAD + H2O + NAD+ + 5-Octenoyl Coenzyme A -> acetyl-CoA + FADH2 + H+ + NADH + 3-Hexenoyl Coenzyme A in the mitochondria. Fatty Acid Beta Oxidation (C8:1->C6:1), Mitochondrial, encoded by ACADM and ECHS1 and HADH and ACAA2. PMID 20195903, 20490924, 17143551.
- 3-Hexenoyl Coenzyme A -> (2E)-hexenoyl-CoA in the mitochondria. Isomerization (C6:1), Mitochondrial, encoded by ECI1. PMID 15351645.
- H2O + 7,10,13-Hexadecatrienoyl Coenzyme A -> CoA + H+ + (Z,Z,Z)-7,10,13-Hexadecatrienoic Acid in the mitochondria. Hydrolysis of 7, 10, 13-Hexadecatrienoylcoa to 7, 10, 13-Hexadecatrienoic Acid (EC 3.1.2.2), encoded by ACOT7 or ACOT8 or ACOT13 or ACOT2. PMID 11755680.
- 5 CoA + 4 FAD + 5 H2O + 5 NAD+ + oleoyl-CoA -> 5 acetyl-CoA + 4 FADH2 + 5 H+ + 5 NADH + octanoyl-CoA in the mitochondria. Beta Oxidation Fatty Acid (EC 4.2.1.74), encoded by ACADM or ACADS.
- ATP + CoA + Phytanate <-> AMP + phytanoyl-CoA + PPi in the cytosol. Fatty-Acid- Coenzyme A Ligase (EC 6.2.1.3), encoded by SLC27A2.
- ATP + CoA + butyrate -> AMP + butyryl-CoA + PPi in the mitochondria. Fatty-Acid- Coenzyme A Ligase (Butanoate), Mitochondrial (EC 6.2.1.2), encoded by ACSM1. PMID 11470804, 3297476.
- 7 CoA + 7 FAD + 7 H2O + heptadecanoyl-CoA + 7 NAD+ -> 7 acetyl-CoA + 7 FADH2 + 7 H+ + 7 NADH + propanoyl-CoA in the mitochondria. Beta Oxidation of Long Chain Fatty Acid (Odd Chain) (EC 1.3.99.3), encoded by ACADM. PMID 2565344.
- 5 CoA + 3 FAD + 5 H2O + linoleoyl-CoA + 5 NAD+ -> 5 acetyl-CoA + 3 FADH2 + 5 H+ + 5 NADH + octanoyl-CoA in the mitochondria. Beta Oxidation of Fatty Acid (EC 4.2.1.74), encoded by ACADM or ACADS.
- (6Z,9Z)-octadecadienoyl-CoA + 5 CoA + 3 FAD + 5 H2O + 5 NAD+ -> 5 acetyl-CoA + 3 FADH2 + 5 H+ + 5 NADH + octanoyl-CoA in the mitochondria. Beta Oxidation of Fatty Acid (EC 4.2.1.74), encoded by ACADM or ACADS.
- CoA + eicosanoyl-CoA + FAD + H2O + NAD+ -> acetyl-CoA + FADH2 + H+ + NADH + stearoyl-CoA in the mitochondria. Beta Oxidation of Long Chain Fatty Acid (EC 4.2.1.74), encoded by ACADM or ACADS.
- CoA + FAD + H2O + NAD+ + stearoyl-CoA -> acetyl-CoA + FADH2 + H+ + NADH + palmitoyl-CoA in the mitochondria. Beta Oxidation of Long Chain Fatty Acid (EC 1.3.99.3), encoded by ACADM or ACADS. PMID 2565344, 3035565.
- 7 CoA + 7 FAD + 7 H2O + 7 NAD+ + palmitoyl-CoA -> 8 acetyl-CoA + 7 FADH2 + 7 H+ + 7 NADH in the mitochondria. Beta Oxidation of Long Chain Fatty Acid (EC 1.3.99.3), encoded by ACADM or ACADS. PMID 2565344, 3035565.
- 4 CoA + 4 FAD + 4 H2O + 4 NAD+ + palmitoyl-CoA -> 4 acetyl-CoA + 4 FADH2 + 4 H+ + 4 NADH + octanoyl-CoA in the mitochondria. Beta Oxidation of Long Chain Fatty Acid (EC 4.2.1.74), encoded by ACADM or ACADS.
- palmitoyl-CoA + ubiquinone -> (2E)-hexadecenoyl-CoA + ubiquinol in the mitochondria. Palmitoyl Coenzyme A:Oxygen 2-Oxidoreductase (EC 1.3.99.3), encoded by ACADVL or ACOX3 or ACADL or ACADM or ACOX1. PMID 17603022, 1774065, 3597357, 6240978, 7876265.
- CoA + FAD + H2O + NAD+ + palmitoyl-CoA -> acetyl-CoA + FADH2 + H+ + myristoyl-CoA + NADH in the mitochondria. Fatty Acid Beta Oxidation (C16->C14), Mitochondrial, encoded by ACADVL and HADHA and HADHB. PMID 20195903, 20490924, 17143551.
- 6 CoA + 6 FAD + 6 H2O + myristoyl-CoA + 6 NAD+ -> 7 acetyl-CoA + 6 FADH2 + 6 H+ + 6 NADH in the mitochondria. Beta Oxidation of Long Chain Fatty Acid (EC 1.3.99.3), encoded by ACADM or ACADS. PMID 2565344.
- myristoyl-CoA + NADP+ <-> (2E)-tetradecenoyl-CoA + H+ + NADPH in the mitochondria. Trans-Tetradec-2-Enoyl Coenzyme A Reductase (EC 1.3.1.38), encoded by PECR or MECR. PMID 12654921.
- myristoyl-CoA + ubiquinone -> (2E)-tetradecenoyl-CoA + ubiquinol in the mitochondria. Acyl-CoA Oxidase (EC 1.3.3.6), encoded by ACOX3 or ACOX1. PMID 17603022, 1774065, 3597357, 6240978, 7876265.
- CoA + FAD + H2O + myristoyl-CoA + NAD+ -> acetyl-CoA + FADH2 + H+ + lauroyl-CoA + NADH in the mitochondria. Fatty Acid Beta Oxidation (C14->C12), Mitochondrial, encoded by ACADVL and HADHA and HADHB. PMID 20195903, 20490924, 17143551.
- lauroyl-CoA + NADP+ <-> (2E)-dodecenoyl-CoA + H+ + NADPH in the mitochondria. Trans-Dodec-2-Enoyl Coenzyme A Reductase (EC 1.3.1.38), encoded by PECR or MECR. PMID 12654921.
- lauroyl-CoA + ubiquinone -> (2E)-dodecenoyl-CoA + ubiquinol in the mitochondria. Acyl-CoA Oxidase (EC 1.3.3.6), encoded by ACOX3 or ACOX1. PMID 17603022, 1774065, 3597357, 6240978, 7876265.
- CoA + FAD + H2O + lauroyl-CoA + NAD+ -> acetyl-CoA + decanoyl-CoA + FADH2 + H+ + NADH in the mitochondria. Fatty Acid Beta Oxidation (C12->C10), Mitochondrial, encoded by ACADM and ECHS1 and HADH and ACAA2. PMID 20195903, 20490924, 17143551.
- decanoyl-CoA + NADP+ <-> (2E)-decenoyl-CoA + H+ + NADPH in the mitochondria. Trans-Dec-2-Enoyl Coenzyme A Reductase (EC 1.3.1.38), encoded by PECR or MECR. PMID 12654921.
- (2E)-decenoyl-CoA + CoA + H2O + NAD+ -> acetyl-CoA + H+ + NADH + octanoyl-CoA in the mitochondria. Fatty Acid Beta Oxidation (C10:1->C8), Mitochondrial, encoded by ECHS1 and HADH and ACAA2. PMID 20195903, 20490924, 17143551.
- decanoyl-CoA + ubiquinone -> (2E)-decenoyl-CoA + ubiquinol in the mitochondria. Acyl-CoA Oxidase (EC 1.3.3.6), encoded by ACOX3 or ACOX1. PMID 17603022, 1774065, 3597357, 6240978, 7876265.
- decanoyl-CoA + FAD + H2O -> (S)-hydroxydecanoyl-CoA + FADH2 in the mitochondria. Fatty Acid Beta Oxidation (C10->Ohc10), Mitochondrial, encoded by ACADM and ECHS1. PMID 1730577, 1912723, 7318031.
- (S)-hydroxydecanoyl-CoA [mitochondria] <-> (S)-hydroxydecanoyl-CoA [cytosol]. Transport of (S)-3-Hydroxydecanoyl Coenzyme A from Mitochondria into the Cytosol, encoded by DBI. PMID 20511713, 11859412, 16908521, 8001684.
- CoA + decanoyl-CoA + FAD + H2O + NAD+ -> acetyl-CoA + FADH2 + H+ + NADH + octanoyl-CoA in the mitochondria. Fatty Acid Beta Oxidation (C10->C8), Mitochondrial, encoded by ACADM and ECHS1 and HADH and ACAA2. PMID 20195903, 20490924, 17143551.
- FAD + H2O + lauroyl-CoA -> (S)-3-hydroxydodecanoyl-CoA + FADH2 in the mitochondria. Fatty Acid Beta Oxidation (C12->Ohc12), Mitochondrial, encoded by ACADM and ECHS1. PMID 1730577.
- (S)-3-hydroxydodecanoyl-CoA [mitochondria] <-> (S)-3-hydroxydodecanoyl-CoA [cytosol]. Transport of (S)-3-Hydroxydodecanoyl Coenzyme A from Mitochondria into the Cytosol, encoded by DBI. PMID 20511713, 11859412, 16908521, 8001684.
- FAD + H2O + myristoyl-CoA -> (S)-3-hydroxytetradecanoyl-CoA + FADH2 in the mitochondria. Fatty Acid Beta Oxidation (C14->C14Oh), Mitochondrial, encoded by ACADVL and HADHA. PMID 11427448.